Glycine, serine and threonine metabolism in an organism or community that the file does not name
Subsystem of PSTv2 (gregmedlock/psy_recon), a genome-scale metabolic model of an organism or community that the file does not name. It holds 6 reactions and 6 genes.

1. choline dehydrogenase (FAD-dependent) (rxn10062_c), EC 1.1.99.1
   Choline + FAD ⇌ FADH2 + Betaine aldehyde  (cytosol)
   Genes: PSPTO_0443

2. betaine-aldehyde dehydrogenase (rxn01867_c), EC 1.2.1.8
   Betaine aldehyde + NAD + H2O → BET + NADH + 2 H+  (cytosol)
   Genes: PSPTO_3064

3. Threonine dehydrogenase (rxn13847_c)
   L-Threonine + CoA ⇌ H2 + Acetyl-CoA + Glycine  (cytosol)
   Genes: PSPTO_1875

4. glycine dehydrogenase (rxn06377_c), EC 1.4.4.2
   Lipoylprotein + H+ + Glycine ⇌ S-Aminomethyldihydrolipoylprotein + CO2  (cytosol)
   Genes: PSPTO_1276

5. L-Threonine acetaldehyde-lyase (rxn00541_c), EC 4.1.2.5
   L-Threonine → Acetaldehyde + Glycine  (cytosol)
   Genes: PSPTO_0410

6. L-2,4-diaminobutyrate:2-ketoglutarate 4-aminotransferase, PvdH (rxn04786_c), EC 2.6.1.76, 2.6.1.-
   L-Aspartate4-semialdehyde + L-Glutamate ⇌ L-2,4-Diaminobutyrate + 2-Oxoglutarate  (cytosol)
   Genes: PSPTO_2136